# Cardiolipin Biosynthesis CL(i-12:0/14:0/i-17:0/24:0) (SMP0231198)

Organism: Homo sapiens
Category: Metabolite Pathway / Metabolic

## Summary
Cardiolipin (CL) is an important component of the inner mitochondrial membrane where it constitutes about 20% of the total lipid composition. It is essential for the optimal function of numerous enzymes that are involved in mitochondrial energy metabolism (Wikipedia). Cardiolipin biosynthesis occurs mainly in the mitochondria, but there also exists an alternative synthesis route for CDP-diacylglycerol that takes place in the endoplasmic reticulum. This second route may supplement this pathway. All membrane-localized enzymes are coloured dark green in the image. First, dihydroxyacetone phosphate (or glycerone phosphate) from glycolysis is used by the cytosolic enzyme glycerol-3-phosphate dehydrogenase [NAD(+)] to synthesize sn-glycerol 3-phosphate. Second, the mitochondrial outer membrane enzyme glycerol-3-phosphate acyltransferase esterifies an acyl-group to the sn-1 position of sn-glycerol 3-phosphate to form 1-acyl-sn-glycerol 3-phosphate (lysophosphatidic acid or LPA). Third, the enzyme 1-acyl-sn-glycerol-3-phosphate acyltransferase converts LPA into phosphatidic acid (PA or 1,2-diacyl-sn-glycerol 3-phosphate) by esterifying an acyl-group to the sn-2 position of the glycerol backbone. PA is then transferred to the inner mitochondrial membrane to continue cardiolipin synthesis. Fourth, magnesium-dependent phosphatidate cytidylyltransferase catalyzes the conversion of PA into CDP-diacylglycerol. Fifth, CDP-diacylglycerol--glycerol-3-phosphate 3-phosphatidyltransferase synthesizes phosphatidylglycerophosphate (PGP). Sixth, phosphatidylglycerophosphatase and protein-tyrosine phosphatase dephosphorylates PGP to form phosphatidylglycerol (PG). Last, cardiolipin synthase catalyzes the synthesis of cardiolipin by transferring a phosphatidyl group from a second CDP-diacylglycerol to PG. It requires a divalent metal cation cofactor.

## References
PMID 16678169, PMID 21173190, PMID 22409430, PMID 16460752, PMID 24549054, PMID 7772607, PMID 14702039, PMID 17974005